Oscillatoria-nigro-viridis (paromita98/RECONSTRUCTION-OF-GENOME-SCALE-METABOLIC-MODEL): arsenic detoxification (mammals)
Organism: an organism or community that the file does not name
11 reactions and 1 gene.

1. Adenosine:phosphate alpha-D-ribosyltransferase, EC 2.4.2.1
   Phosphate + Adenosine <=> Adenine + Ribose 1-phosphate  (cytosol)
   Genes: NC_019729_1_3518995_3519777

2. Deoxyadenosine:orthophosphate ribosyltransferase, EC 2.4.2.1
   Phosphate + Deoxyadenosine <=> Adenine + deoxyribose-1-phosphate  (cytosol)
   Genes: NC_019729_1_3518995_3519777

3. Deoxyguanosine:orthophosphate ribosyltransferase, EC 2.4.2.1
   Phosphate + Deoxyguanosine <=> Guanine + deoxyribose-1-phosphate  (cytosol)
   Genes: NC_019729_1_3518995_3519777

4. guanosine:phosphate alpha-D-ribosyltransferase, EC 2.4.2.1
   Phosphate + Guanosine <=> Ribose 1-phosphate + Guanine  (cytosol)
   Genes: NC_019729_1_3518995_3519777

5. inosine:phosphate alpha-D-ribosyltransferase, EC 2.4.2.1
   Phosphate + Inosine <=> Ribose 1-phosphate + HYXN  (cytosol)
   Genes: NC_019729_1_3518995_3519777

6. Deoxyinosine:orthophosphate ribosyltransferase, EC 2.4.2.1
   Phosphate + Deoxyinosine <=> HYXN + deoxyribose-1-phosphate  (cytosol)
   Genes: NC_019729_1_3518995_3519777

7. deoxyuridine:orthophosphate 2-deoxy-D-ribosyltransferase, EC 2.4.2.1
   Phosphate + Deoxyuridine <=> Uracil + deoxyribose-1-phosphate  (cytosol)
   Genes: NC_019729_1_3518995_3519777

8. purine-nucleoside:phosphate ribosyltransferase, EC 2.4.2.1
   Phosphate + Nebularine <=> Ribose 1-phosphate + Purine  (cytosol)
   Genes: NC_019729_1_3518995_3519777

9. N-Ribosylnicotinamide:orthophosphate ribosyltransferase, EC 2.4.2.1
   Phosphate + N-Ribosylnicotinamide => H+ + Ribose 1-phosphate + Nicotinamide  (cytosol)
   Genes: NC_019729_1_3518995_3519777

10. Nicotinate D-ribonucleoside:orthophosphate ribosyltransferase, EC 2.4.2.1
   Phosphate + Nicotinate D-ribonucleoside => H+ + Ribose 1-phosphate + Niacin  (cytosol)
   Genes: NC_019729_1_3518995_3519777

11. Xanthosine:orthophosphate ribosyltransferase, EC 2.4.2.1
   Phosphate + Xanthosine => Ribose 1-phosphate + XAN  (cytosol)
   Genes: NC_019729_1_3518995_3519777